beta-Alanine metabolism in Xanthobacter autotrophicus (strain ATCC BAA-1158 / Py2)
Subsystem of Path2Models BMID000000140481, a genome-scale metabolic model of Xanthobacter autotrophicus (strain ATCC BAA-1158 / Py2). It holds 15 reactions and 24 genes.
The model assigns no subsystems; reactions are grouped by the KEGG pathway of their KEGG reaction, so a group may be only a fragment of its pathway. Arrows are two-way because the pipeline did not curate directions.

reaction | equation | compartment | EC | gene rule | PMID
MNXR337_i: 4-aminobutanal:NAD+ 1-oxidoreductase | H2O + 4-ammoniobutanal + NAD(+) <-> 2 H(+) + NADH(2-) + 4-aminobutanoate | intracellular | 1.2.1.-, 1.2.1.19, 1.2.1.3 | Xaut_0366 or Xaut_1357 or Xaut_3504 | -
MNXR3607_i: 3-Oxopropanoate:NAD+ oxidoreductase (decarboxylating, CoA-acetylating) | CoA + 3-oxopropanoate + NAD(+) <-> NADH(2-) + CO(2) + acetyl-CoA(4-) | intracellular | 1.2.1.-, 1.2.1.18, 1.2.1.27 | Xaut_2193 or Xaut_3248 or MetaCyc_GHS6_2216_MONOMER or MetaCyc_GHS6_3279_MONOMER | -
MNXR3439_i: malonyl-CoA carboxy-lyase (acetyl-CoA-forming) | H(+) + malonyl-CoA(5-) <-> CO(2) + acetyl-CoA(4-) | intracellular | 4.1.1.9 | Xaut_0519 | -
MNXR5704_i: 3-Oxopropanoate:NADP+ oxidoreductase (decarboxylating, CoA-acetylating) | CO(2) + acetyl-CoA(4-) + NADPH <-> CoA + 3-oxopropanoate + NADP(+) | intracellular | 1.2.1.-, 1.2.1.18 | Xaut_2193 or Xaut_3248 | -
MNXR738_i: L-Alanine:3-oxopropanoate aminotransferase | 3-oxopropanoate + L-alanine zwitterion <-> beta-alanine zwitterion + pyruvate | intracellular | 2.6.1.18 | Xaut_2299 or Xaut_4229 or MetaCyc_GHS6_2323_MONOMER | -
MNXR32735_i: beta-alanine:2-oxoglutarate aminotransferase | 3-oxopropanoate + L-glutamate <-> beta-alanine zwitterion + 2-oxoglutarate | intracellular | 2.6.1.19, 2.6.1.55 | Xaut_4229 or Xaut_2299 or MetaCyc_GHS6_4281_MONOMER | -
MNXR4088_i: (R)-Pantoate:beta-alanine ligase (AMP-forming) | H(+) + diphosphate(3-) + AMP + (R)-pantothenate <-> beta-alanine zwitterion + ATP + (R)-pantoate | intracellular | 6.3.2.1 | Xaut_4542 or MetaCyc_GHS6_4599_MONOMER | -
MNXR855_i: L-aspartate 1-carboxy-lyase (beta-alanine-forming) | H(+) + L-aspartate(1-) <-> CO(2) + beta-alanine zwitterion | intracellular | 4.1.1.11, 4.1.1.15 | Xaut_2340 or MetaCyc_GHS6_2365_MONOMER | -
MNXR938_i: 3-aminopropanal:NAD+ oxidoreductase | H2O + 3-ammoniopropanal + NAD(+) <-> 2 H(+) + NADH(2-) + beta-alanine zwitterion | intracellular | 1.2.1.-, 1.2.1.19, 1.2.1.3, 1.2.1.5, 1.2.1.8 | Xaut_0366 or Xaut_1357 or Xaut_3504 | -
MNXR5290_i: N-Carbamoyl-beta-alanine amidohydrolase | 2 H(+) + H2O + N-carbamoyl-beta-alaninate <-> CO(2) + beta-alanine zwitterion + NH4(+) | intracellular | 3.5.1.6 | - | -
MNXR1810_i: 5,6-Dihydrouracil:NADP+ oxidoreductase | H(+) + uracil + NADPH <-> NADP(+) + 5,6-dihydrouracil | intracellular | 1.3.1.1, 1.3.1.2 | - | -
MNXR1580_i: 5,6-Dihydrouracil amidohydrolase | H2O + 5,6-dihydrouracil <-> H(+) + N-carbamoyl-beta-alaninate | intracellular | 3.5.2.2 | MetaCyc_GHS6_1352_MONOMER or MetaCyc_GHS6_1355_MONOMER | -
MNXR55842_i: Propanoyl-CoA:(acceptor) 2,3-oxidoreductase | H(+) + propionyl-CoA(4-) + FAD <-> H(+) + FADH2 + acryloyl-CoA(4-) | intracellular | 1.3.8.7, 1.3.99.3 | Xaut_0183 or Xaut_1346 | -
MNXR4458_i: 3-Hydroxypropionyl-CoA hydro-lyase | H2O + acryloyl-CoA(4-) <-> 3-hydroxypropanoyl-CoA(4-) | intracellular | 4.2.1.116, 4.2.1.17 | Xaut_1700 or Xaut_3308 or Xaut_4296 | -
MNXR4895_i: S-adenosylmethioninamine:spermidine 3-aminopropyltransferase | H(+) + 5'-S-methyl-5'-thioadenosine + spermine(4+) <-> spermidine(3+) + S-adenosylmethioninaminium | intracellular | 2.5.1.16, 2.5.1.22 | MetaCyc_GHS6_2141_MONOMER | -